Folate metabolism in Enterococcus faecalis SF21520
Subsystem of AGORA2 Enterococcus faecalis SF21520, a genome-scale metabolic model of Enterococcus faecalis SF21520, version 2.01. It holds 22 reactions and 16 genes.

1. 4-amino-4-deoxychorismate synthase (ADCS), EC 2.6.1.85
   chorismate + L-glutamine -> 4-amino-4-deoxychorismate + L-glutamate  (cytosol)

2. 4-aminobenzoate synthase (ADCL), EC 4.1.3.38
   4-amino-4-deoxychorismate -> 4-Aminobenzoate + H+ + Pyruvate  (cytosol)

3. dihydropteroate synthase (DHPS), EC 2.5.1.15
   2-Amino-4-hydroxy-6-hydroxymethyl-7,8-dihydropteridine + 4-Aminobenzoate -> Dihydropteroate + H2O  (cytosol)
   Genes: WQ3_RS19620

4. dihydrofolate synthase (DHFS), EC 6.3.2.12
   ATP + Dihydropteroate + L-glutamate -> ADP + 7,8-Dihydrofolate + H+ + phosphate  (cytosol)
   Genes: 1169313.3.2626_11_19.peg

5. dihydrofolate reductase (DHFOR2), EC 1.5.1.3
   7,8-Dihydrofolate + NADP+ <-> Folate + NADPH  (cytosol)
   Genes: WQ3_RS12175

6. Dihydrofolate Reductase (DHFR), EC 1.5.1.3
   7,8-Dihydrofolate + H+ + NADPH <-> NADP+ + 5,6,7,8-Tetrahydrofolate  (cytosol)
   Genes: 1169313.3.1525_12.peg or 1169313.3.355_12.peg

7. TetrahydrofolateL-glutamate gamma-ligase (ADP-forming) (FPGS_tm), EC 6.3.2.17
   ATP + L-glutamate + 5,6,7,8-Tetrahydrofolate -> ADP + H+ + phosphate + Tetrahydrofolyl-[Glu](2)  (cytosol)
   Genes: 1169313.3.2626_11_19.peg

8. Formate-Tetrahydrofolate Ligase (FTHFL), EC 6.3.2.17
   ATP + Formate + 5,6,7,8-Tetrahydrofolate -> 10-Formyltetrahydrofolate + ADP + phosphate  (cytosol)
   Genes: WQ3_RS12875

9. Folylpolyglutamate Synthetase (10Fthf) (FPGS7), EC 6.3.2.17
   10-Formyltetrahydrofolate + ATP + 4 L-glutamate -> 10-formyltetrahydrofolate-[Glu](5) + ADP + 3 H2O + H+ + phosphate  (cytosol)
   Genes: WQ3_RS17780 and WQ3_RS17780

10. Methenyltetrahydrofolate Cyclohydrolase (MTHFC), EC 3.5.4.9
   H2O + 5,10-Methenyltetrahydrofolate <-> 10-Formyltetrahydrofolate + H+  (cytosol)
   Genes: WQ3_RS12875 or (WQ3_RS09205 and WQ3_RS09205)

11. dihydropteroate synthase (FOLD3), EC 2.5.1.15
   2-Amino-4-hydroxy-6-hydroxymethyl-7,8-dihydropteridine diphosphate + 4-Aminobenzoate -> Dihydropteroate + Diphosphate  (cytosol)
   Genes: 1169313.3.2998.peg

12. alkaline phosphatase (Dihydroneopterin) (AKP1), EC 3.1.3.1
   7,8-dihydroneopterin 3-triphosphate(4-) + 3 H2O -> Dihydroneopterin + 2 H+ + 3 phosphate  (cytosol)
   Genes: WQ3_RS18200

13. dihydroneopterin aldolase (DHNPA), EC 4.1.2.25
   Dihydroneopterin -> 2-Amino-4-hydroxy-6-hydroxymethyl-7,8-dihydropteridine + glycolaldehyde  (cytosol)
   Genes: 1169313.3.3002_7.peg

14. 2-amino-4-hydroxy-6-hydroxymethyldihydropteridine diphosphokinase (HPPK), EC 2.7.6.3
   2-Amino-4-hydroxy-6-hydroxymethyl-7,8-dihydropteridine + ATP -> 2-Amino-4-hydroxy-6-hydroxymethyl-7,8-dihydropteridine diphosphate + AMP + H+  (cytosol)
   Genes: 1169313.3.3001.peg

15. Meso-diaminopimelate D-dehydrogenase (DAPMDH), EC 1.4.1.16
   meso-2,6-Diaminoheptanedioate + H2O + NADP+ <-> H+ + L-2-Amino-6-oxopimelate + NADPH + Ammonium  (cytosol)
   Genes: 1169313.3.1455.peg or 1169313.3.1456.peg

16. 5-Formethyltetrahydrofolate Cyclo-Ligase (FTHFCL), EC 6.3.3.2
   5-formyltetrahydrofolate(2-) + ATP -> ADP + 5,10-Methenyltetrahydrofolate + phosphate  (cytosol)
   Genes: WQ3_RS16940

17. Methylenetetrahydrofolate Dehydrogenase (NADP) (MTHFD), EC 1.5.1.5
   5,10-Methylenetetrahydrofolate + NADP+ <-> 5,10-Methenyltetrahydrofolate + NADPH  (cytosol)
   Genes: WQ3_RS09205 and WQ3_RS09205

18. methylenetetrahydrofolate reductase NADPH2 (METFR), EC 1.5.1.20
   5-Methyltetrahydrofolate + NADP+ <-> 2 H+ + 5,10-Methylenetetrahydrofolate + NADPH  (cytosol)

19. GTP 7, 8-8, 9-Dihydrolase (r0120), EC 3.5.4.16
   GTP + H2O -> Formamidopyrimidine nucleoside triphosphate  (cytosol)
   Genes: WQ3_RS19630

20. Formamidopyrimidine Nucleoside Triphosphate 7, 8-8, 9-Dihydrolase (r0775), EC 3.5.4.16
   Formamidopyrimidine nucleoside triphosphate + H2O -> 2,5-Diaminopyrimidine nucleoside triphosphate + Formate + H+  (cytosol)
   Genes: WQ3_RS19630

21. GTP 7, 8-8, 9-Dihydrolase (r0777), EC 3.5.4.16
   2,5-Diaminopyrimidine nucleoside triphosphate -> 2,5-Diamino-6-(5-triphosphoryl-3,4-trihydroxy-2-oxopentyl)- amino-4-oxopyrimidine  (cytosol)
   Genes: WQ3_RS19630

22. 2-Amino-4-Hydroxy-6- (Erythro-1, 2, 3-Trihydroxypropyl) Dihydropteridine Triphosphate 7, 8-8, 9-Dihydrolase (r0708), EC 3.5.4.16
   7,8-dihydroneopterin 3-triphosphate(4-) + H2O -> 2,5-Diamino-6-(5-triphosphoryl-3,4-trihydroxy-2-oxopentyl)- amino-4-oxopyrimidine  (cytosol)
   Genes: WQ3_RS19630

Genes: WQ3_RS18200, 1169313.3.1455.peg, 1169313.3.1456.peg, WQ3_RS12175, 1169313.3.1525_12.peg, 1169313.3.355_12.peg, 1169313.3.2626_11_19.peg, 1169313.3.3002_7.peg, WQ3_RS19620, 1169313.3.2998.peg, WQ3_RS17780, WQ3_RS16940, WQ3_RS12875, 1169313.3.3001.peg, WQ3_RS09205, WQ3_RS19630